One subsystem of pseudomodel (karthik1290/Metrec), a genome-scale metabolic model of Pseudomonas aeruginosa PAO1: 3 reactions and 4 genes.

reaction | equation | compartment | EC | gene rule | PMID
Ap4A hydrolase, reversible | H2O + P1,P4-Bis(5'-adenosyl) tetraphosphate <-> 2 H+ + 2 ADP | cytoplasm or cytosol | 3.6.1.41 | apaH [PA0590] | -
guanosine-3',5'-bis(diphosphate) 3'-pyrophosphohydrolase | H2O + Guanosine 3',5'-bis(diphosphate) -> Diphosphate + GDP | cytoplasm or cytosol | - | spoT [PA5338] | -
guanine deaminase | H2O + Guanine <-> Ammonia + Xanthine | cytoplasm or cytosol | 3.5.4.3 | PA0134 or PA1521 | -

Subsystem: Purine metabolism